AGORA2 Pseudomonas aeruginosa LESB58: Sphingolipid metabolism
Organism: Pseudomonas aeruginosa LESB58
6 reactions and 3 genes.
Reactions are grouped by the subsystem they have in other AGORA2 strains.

1. N-Acetyl-D-galactosaminyl-(N-acetylneuraminyl)-D-galactosyl-D-glucosylceramide Hydrolase (AGAGGCERH)
   N-Acetyl-D-galactosaminyl-1,4-beta-N-acetylneuraminyl-2,3-alpha-D- galactosyl-1,4-beta-D-glucosylceramide + H2O ⇌ N-acetylneuraminate + GA2  (cytoplasm)
   Genes: WP_003113557.1

2. (N-Acetylneuraminyl)-D-galactosyl-D-glucosylceramide hydrolase (DGALGCH)
   beta-D-Galactosyl-1,4-beta-D-glucosylceramide + N-acetylneuraminate ⇌ alpha-N-acetylneuraminosyl-(2->3)-beta-D-galactosyl-(1->4)-beta-D-glucosylceramide(1-) + H2O  (cytoplasm)
   Genes: WP_003113557.1

3. Sialidase, Cytosol (Neu2) (NEU21)
   N-acetylneuraminosyl-D-galactosyl-N-acetyl-D-galactosaminyl-(N-acetylneuraminosyl)-D-galactosyl-D-glucosylceramide dianion + H2O → N-acetylneuraminate + ganglioside GM1  (cytoplasm)
   Genes: WP_003113557.1

4. Sphingomyelin Synthase (Homo Sapiens) (SMS)
   N-acylsphingosine + Phosphatidylcholine → diglyceride + sphingomyelin betaine  (cytoplasm)
   Genes: WP_003112880.1
   MetaNetX MNXR104453

5. S-Adenosyl-L-Methionine:Methylethanolamine Phosphate N-Methyltransferase (r0788), EC 2.1.1.103
   N-methylethanolaminium phosphate(1-) + S-Adenosyl-L-methionine ⇌ Phosphodimethylethanolamine + S-Adenosyl-L-homocysteine + 2 H+  (cytoplasm)
   Genes: WP_003113243.1
   KEGG R06868; MetaNetX MNXR105385

6. S-Adenosyl-L-Methionine:Phosphodimethylethanolamine N-Methyltransferase (r0789), EC 2.1.1.103
   Phosphodimethylethanolamine + S-Adenosyl-L-methionine ⇌ S-Adenosyl-L-homocysteine + choline phosphate(1-)  (cytoplasm)
   Genes: WP_003113243.1
   KEGG R06869; MetaNetX MNXR105386

Genes: WP_003113557.1, WP_003112880.1, WP_003113243.1